Path2Models BMID000000140931: Terpenoid backbone biosynthesis
Organism: Elusimicrobium minutum (strain Pei191)
15 reactions and 16 genes.
The model assigns no subsystems; reactions are grouped by the KEGG pathway of their KEGG reaction, so a group may be only a fragment of its pathway. Arrows are two-way because the pipeline did not curate directions.

1. 1-Deoxy-D-xylulose-5-phosphate pyruvate-lyase (carboxylating) (MNXR1819_i), EC 2.2.1.7
   H(+) + pyruvate + D-glyceraldehyde 3-phosphate <=> CO(2) + 1-deoxy-D-xylulose 5-phosphate(2-)  (intracellular)
   Genes: Emin_0268 or MetaCyc_GHM0_278_MONOMER
   KEGG R05636

2. 1-Deoxy-D-xylulose-5-phosphate isomeroreductase (MNXR1818_i), EC 1.1.1.267
   H(+) + NADPH + 1-deoxy-D-xylulose 5-phosphate(2-) <=> 2-C-methyl-D-erythritol 4-phosphate(2-) + NADP(+)  (intracellular)
   Genes: Emin_0690 or MetaCyc_GHM0_715_MONOMER
   KEGG R05688

3. CTP: 2-C-Methyl-D-erythritol 4-phosphate cytidylyltransferase (MNXR3483_i), EC 2.7.7.60
   H(+) + diphosphate(3-) + 4-CDP-2-C-methyl-D-erythritol(2-) <=> H(+) + 2-C-methyl-D-erythritol 4-phosphate(2-) + CTP(3-)  (intracellular)
   Genes: Emin_1165 or MetaCyc_GHM0_1200_MONOMER
   KEGG R05633

4. dimethyallyl diphosphate:NADP+ oxidoreductase (MNXR57608_i), EC 1.17.1.2
   Dimethylallyl diphosphate + H2O + NADP(+) <=> H(+) + NADPH + 1-hydroxy-2-methyl-2-(E)-butenyl 4-diphosphate  (intracellular)
   Genes: Emin_0409 or MetaCyc_GHM0_427_MONOMER
   KEGG R07219

5. (E)-4-hydroxy-3-methylbut-2-en-1-yl-diphosphate:oxidized ferredoxin oxidoreductase (hydrating) (MNXR57061_i), EC 1.17.7.1
   H(+) + 2-C-methyl-D-erythritol 2,4-cyclic diphosphate(2-) + 2 reduced ferredoxin <=> 2 oxidized ferredoxin + H2O + 1-hydroxy-2-methyl-2-(E)-butenyl 4-diphosphate  (intracellular)
   Genes: Emin_0687 or MetaCyc_GHM0_712_MONOMER
   KEGG R08689

6. R08210 (MNXR55241_i), EC 1.17.1.2
   Dimethylallyl diphosphate + H2O + NAD(+) <=> H(+) + NADH(2-) + 1-hydroxy-2-methyl-2-(E)-butenyl 4-diphosphate  (intracellular)
   Genes: Emin_0409
   KEGG R08210

7. isopentenyl-diphosphate:NAD(P)+ oxidoreductase (MNXR57060_i), EC 1.17.1.2
   H2O + NADP(+) + Isopentenyl diphosphate <=> H(+) + NADPH + 1-hydroxy-2-methyl-2-(E)-butenyl 4-diphosphate  (intracellular)
   Genes: Emin_0409 or MetaCyc_GHM0_427_MONOMER
   KEGG R05884

8. isopentenyl-diphosphate:NAD+ oxidoreductase (MNXR55660_i), EC 1.17.1.2
   H2O + NAD(+) + Isopentenyl diphosphate <=> H(+) + NADH(2-) + 1-hydroxy-2-methyl-2-(E)-butenyl 4-diphosphate  (intracellular)
   Genes: Emin_0409
   KEGG R08209

9. ATP:4-(Cytidine 5'-diphospho)-2-C-methyl-D-erythritol 2-phosphotransferase (MNXR1102_i), EC 2.7.1.148
   H(+) + 4-CDP-2-C-methyl-D-erythritol 2-phosphate + ADP <=> 4-CDP-2-C-methyl-D-erythritol(2-) + ATP  (intracellular)
   Genes: Emin_0501 or MetaCyc_GHM0_522_MONOMER
   KEGG R05634

10. 2-Phospho-4-(cytidine 5'-diphospho)-2-C-methyl-D-erythritol CMP-lyase (cyclizing) (MNXR3474_i), EC 4.6.1.12
   4-CDP-2-C-methyl-D-erythritol 2-phosphate <=> 2-C-methyl-D-erythritol 2,4-cyclic diphosphate(2-) + CMP  (intracellular)
   Genes: Emin_1165 or MetaCyc_GHM0_1200_MONOMER
   KEGG R05637

11. Isopentenyl-diphosphate delta3-delta2-isomerase (MNXR55657_i), EC 5.3.3.2
   Dimethylallyl diphosphate <=> Isopentenyl diphosphate  (intracellular)
   KEGG R01123

12. GPPSYN-RXN (MNXR55238_i), EC 2.5.1.1, 2.5.1.10, 2.5.1.29
   Dimethylallyl diphosphate + Isopentenyl diphosphate <=> Geranyl diphosphate + diphosphate(3-)  (intracellular)
   Genes: Emin_0267
   KEGG R01658

13. Geranyl-diphosphate:isopentenyl-diphosphate geranyltrans-transferase (MNXR55607_i), EC 2.5.1.1, 2.5.1.10, 2.5.1.29
   Geranyl diphosphate + Isopentenyl diphosphate <=> diphosphate(3-) + Farnesyl diphosphate  (intracellular)
   Genes: Emin_0267
   KEGG R02003

14. (2E,6E)-farnesyl-diphosphate:isopentenyl-diphosphate cistransferase (adding 8 isopentenyl units) (MNXR55990_i), EC 2.5.1.31
   Farnesyl diphosphate + 8 Isopentenyl diphosphate <=> 8 diphosphate(3-) + Undecaprenyl diphosphate  (intracellular)
   Genes: Emin_0705 or MetaCyc_GHM0_730_MONOMER
   KEGG R06447

15. trans,trans-Farnesyl-diphosphate:isopentenyl-diphosphate farnesyltranstransferase (MNXR55435_i), EC 2.5.1.29
   Farnesyl diphosphate + Isopentenyl diphosphate <=> diphosphate(3-) + Geranylgeranyl diphosphate  (intracellular)
   Genes: Emin_0267 or MetaCyc_GHM0_277_MONOMER
   KEGG R02061